Pentose and glucuronate interconversions in Salmonella enterica subsp enterica serovar Enteritidis str 2010K 2599
Subsystem of AGORA2 Salmonella enterica subsp enterica serovar Enteritidis str 2010K 2599, a genome-scale metabolic model of Salmonella enterica subsp enterica serovar Enteritidis str 2010K 2599, version 2.01. It holds 16 reactions and 19 genes.

- D-ribulose 5-phosphate(2-) <-> D-Arabinose 5-phosphate in the cytosol. arabinose-5-phosphate isomerase (EC 5.3.1.13), encoded by YS1_RS0117985.
- D-Altronate -> 2-Dehydro-3-deoxy-D-gluconate + Water in the cytosol. altronate hydrolase (EC 4.2.1.7), encoded by YS1_RS0106425.
- 2-Dehydro-3-deoxy-D-gluconate + ATP -> 2-Dehydro-3-deoxy-D-gluconate 6-phosphate + ADP + proton in the cytosol. 2-dehydro-3-deoxygluconokinase (EC 2.7.1.178, 2.7.1.45), encoded by YS1_RS0115265.
- L-arabinose <-> L-Ribulose in the cytosol. L-arabinose isomerase (EC 5.3.1.4), encoded by YS1_RS0116470.
- D-glucuronate <-> D-Fructuronate in the cytosol. glucuronate isomerase (D-glucuronate) (EC 5.3.1.12), encoded by YS1_RS0109975.
- D-Mannonate + Nicotinamide adenine dinucleotide <-> D-Fructuronate + proton + Nicotinamide adenine dinucleotide - reduced in the cytosol. Mannonate oxidoreductase (EC 1.1.1.57), encoded by YS1_RS0109970 or YS1_RS0105060 or YS1_RS0109690.
- D-Galacturonate <-> D-Tagaturonate in the cytosol. glucuronate isomerase (D-galacturonate) (EC 5.3.1.12), encoded by YS1_RS0109975.
- 3-keto-L-gulonate-6-phosphate + proton -> Carbon dioxide + L-Xylulose 5-phosphate in the cytosol. 3-keto-L-gulonate 6-phosphate decarboxylase (EC 4.1.1.85), encoded by YS1_RS0110940.
- L-Ribulose 5-phosphate <-> L-Xylulose 5-phosphate in the cytosol. L-ribulose-5-phosphate 3-epimerase (EC 5.1.3.22, 5.-.-.-), encoded by 1182758.3.1121_38.peg or 1182758.3.2205_37.peg or 1182758.3.2938_38.peg or 1182758.3.3780_38.peg.
- proton + (R)-lactaldehyde + Nicotinamide adenine dinucleotide phosphate - reduced <-> (R)-propane-1,2-diol + Nicotinamide adenine dinucleotide phosphate in the cytosol. Lacaldehyde reductase (R-propane-1,2-diol forming), NADPH (EC 1.1.1.21), encoded by YS1_RS0113640.
- D-Mannonate -> 2-Dehydro-3-deoxy-D-gluconate + Water in the cytosol. D-mannonate hydrolyase (EC 4.2.1.8), encoded by YS1_RS0109965.
- L-Ribulose 5-phosphate <-> D-xylulose 5-phosphate(2-) in the cytosol. L-ribulose-phosphate 4-epimerase (EC 5.1.3.4), encoded by YS1_RS0116475.
- ATP + L-xylulose <-> ADP + proton + L-Xylulose 1-phosphate in the cytosol. Rhamnulokinase (EC 2.7.1.5), encoded by YS1_RS0118860.
- aldehydo-D-xylose <-> D-xylulose in the cytosol. xylose isomerase (EC 5.3.1.5), encoded by YS1_RS0115535.
- 3-dehydro-L-gulonate + Nicotinamide adenine dinucleotide phosphate <-> (4R,5S)-4,5,6-trihydroxy-2,3-dioxohexanoate + proton + Nicotinamide adenine dinucleotide phosphate - reduced in the cytosol. 3-Dehydro-L-gulonate:NAD+ 2-oxidoreductase (EC 1.1.1.130), encoded by YS1_RS0115575.
- (4R,5S)-4,5,6-trihydroxy-2,3-dioxohexanoate + proton + Nicotinamide adenine dinucleotide - reduced -> 3-dehydro-L-gulonate + Nicotinamide adenine dinucleotide in the cytosol. 2,3 dioxo-L-gulonate reductase (EC 1.1.1.-), encoded by YS1_RS0115575.

Genes: YS1_RS0115575, YS1_RS0117985, YS1_RS0106425, YS1_RS0116470, YS1_RS0115265, YS1_RS0109975, YS1_RS0110940, YS1_RS0113640, YS1_RS0109970, YS1_RS0105060, YS1_RS0109690, YS1_RS0109965, 1182758.3.1121_38.peg, 1182758.3.2205_37.peg, 1182758.3.2938_38.peg, 1182758.3.3780_38.peg, YS1_RS0116475, YS1_RS0118860, YS1_RS0115535